Tyrosine metabolism in Campylobacter hominis (metagenomic species pangenome msp_0963c)
Subsystem of Gut microbiome atlas model msp_0963c, a genome-scale metabolic model of Campylobacter hominis (metagenomic species pangenome msp_0963c). It holds 4 reactions.
The model file names no subsystems; reactions are grouped by the subsystem or pathway that their identifiers have in BiGG, VMH, KEGG or MetaCyc, so a group may be only a fragment of its pathway.

reaction | equation | compartment | EC | gene rule | PMID
3-Fumarylpyruvate acylhydrolase | H2O + 3-Fumarylpyruvate → Pyruvate + H+ + Fumarate | cytosol | 3.7.1.5 | - | -
4-hydroxyphenylacetate,NADH:oxygen oxidoreductase (3-hydroxylating) | NADH + O2 + H+ + 4-Hydroxyphenylacetate → H2O + NAD + Homoprotocatechuate | cytosol | 1.14.13.3 | - | -
4-Hydroxyphenylacetate:CoA ligase (AMP-forming) | ATP + CoA + H+ + 4-Hydroxyphenylacetate → PPi + AMP + 4-Hydroxyphenylacetyl-CoA | cytosol | 6.2.1.30, 6.2.1.- | - | -
3-Hydroxyphenylacetate,NADH:oxygen oxidoreductase (3-hydroxylating) | NADH + O2 + H+ + 3-Hydroxyphenylacetate → H2O + NAD + Homoprotocatechuate | cytosol | 1.14.13.3 | - | -